Biosynthesis of amino acids - Serratia rubidaea
KEGG pathway srz01230
Organism: Serratia rubidaea (Prokaryotes > Bacteria > Enterobacteria > Serratia)
Projected from a reference pathway through KEGG orthologs, so not all of it need apply to this organism.
Class: Pathway map

This map presents a modular architecture of the biosynthesis pathways of twenty amino acids, which may be viewed as consisting of the core part and its extensions. The core part is the KEGG module for conversion of three-carbon compounds from glyceraldehyde-3P to pyruvate, together with the pathways around serine and glycine. This KEGG module is the most conserved one in the KEGG MODULE database and is found in almost all the completely sequenced genomes. The extensions are the pathways containing the reaction modules RM001, RM033, RM032, and RM002 for biosynthesis of branched-chain amino acids (left) and basic amino acids (bottom), and the pathways for biosynthesis of histidine and aromatic amino acids (top right). It is interesting to note that the so-called essential amino acids that cannot be synthesized in human and other organisms generally appear in these extensions. Furthermore, the bottom extension of basic amino acids appears to be most divergent containing multiple pathways for lysine biosynthesis and multiple gene sets for arginine biosynthesis.

Valine/isoleucine biosynthesis, pyruvate => valine / 2-oxobutanoate => isoleucine (module M00019, complete in this genome):
1. Pyruvate => (S)-2-Acetolactate. (S)-2-Acetolactate + CO2 <=> 2 Pyruvate (R00226, EC 2.2.1.6). Catalysed by acetolactate synthase I/II/III large subunit: AXX16_0710, AXX16_1408, AXX16_1854, AXX16_1991, AXX16_4400, AXX16_4414; acetolactate synthase I/III small subunit: AXX16_4399, AXX16_4415; acetolactate synthase II small subunit: AXX16_0711.
2. (S)-2-Acetolactate <=> 3-Hydroxy-3-methyl-2-oxobutanoic acid (R05071, EC 1.1.1.86). Catalysed by ketol-acid reductoisomerase: AXX16_0718.
3. 3-Hydroxy-3-methyl-2-oxobutanoic acid => (R)-2,3-Dihydroxy-3-methylbutanoate. (R)-2,3-Dihydroxy-3-methylbutanoate + NADP+ <=> 3-Hydroxy-3-methyl-2-oxobutanoic acid + NADPH + H+ (R04440, EC 1.1.1.86). Catalysed by ketol-acid reductoisomerase: AXX16_0718.
* Alternative to steps 2-3: (S)-2-Acetolactate => (R)-2,3-Dihydroxy-3-methylbutanoate. (R)-2,3-Dihydroxy-3-methylbutanoate + NADP+ <=> (S)-2-Acetolactate + NADPH + H+ (R04439, EC 1.1.1.86). Catalysed by ketol-acid reductoisomerase: AXX16_0718.
4. (R)-2,3-Dihydroxy-3-methylbutanoate => 3-Methyl-2-oxobutanoic acid. (R)-2,3-Dihydroxy-3-methylbutanoate <=> 3-Methyl-2-oxobutanoic acid + H2O (R04441, EC 4.2.1.9). Catalysed by dihydroxy-acid dehydratase: AXX16_0713.
5. 3-Methyl-2-oxobutanoic acid <=> L-Valine. L-Valine + 2-Oxoglutarate <=> 3-Methyl-2-oxobutanoic acid + L-Glutamate (R01214, EC 2.6.1.42). Catalysed by branched-chain amino acid aminotransferase: AXX16_0712.
6. New starting compound: 2-Oxobutanoate => (S)-2-Aceto-2-hydroxybutanoate. Pyruvate + 2-Oxobutanoate <=> (S)-2-Aceto-2-hydroxybutanoate + CO2 (R08648, EC 2.2.1.6). Catalysed by acetolactate synthase I/II/III large subunit: AXX16_0710, AXX16_1408, AXX16_1854, AXX16_1991, AXX16_4400, AXX16_4414; acetolactate synthase I/III small subunit: AXX16_4399, AXX16_4415; acetolactate synthase II small subunit: AXX16_0711.
7. (S)-2-Aceto-2-hydroxybutanoate <=> (R)-3-Hydroxy-3-methyl-2-oxopentanoate (R05069, EC 1.1.1.86). Catalysed by ketol-acid reductoisomerase: AXX16_0718.
8. (R)-3-Hydroxy-3-methyl-2-oxopentanoate => (R)-2,3-Dihydroxy-3-methylpentanoate. (R)-2,3-Dihydroxy-3-methylpentanoate + NADP+ <=> (R)-3-Hydroxy-3-methyl-2-oxopentanoate + NADPH + H+ (R05068, EC 1.1.1.86). Catalysed by ketol-acid reductoisomerase: AXX16_0718.
9. (R)-2,3-Dihydroxy-3-methylpentanoate => (S)-3-Methyl-2-oxopentanoic acid. (R)-2,3-Dihydroxy-3-methylpentanoate <=> (S)-3-Methyl-2-oxopentanoic acid + H2O (R05070, EC 4.2.1.9). Catalysed by dihydroxy-acid dehydratase: AXX16_0713.
10. (S)-3-Methyl-2-oxopentanoic acid <=> L-Isoleucine. L-Isoleucine + 2-Oxoglutarate <=> (S)-3-Methyl-2-oxopentanoic acid + L-Glutamate (R02199, EC 2.6.1.42). Catalysed by branched-chain amino acid aminotransferase: AXX16_0712.

Lysine biosynthesis, succinyl-DAP pathway, aspartate => lysine (module M00016, complete in this genome):
1. L-Aspartate => 4-Phospho-L-aspartate. ATP + L-Aspartate <=> ADP + 4-Phospho-L-aspartate (R00480, EC 2.7.2.4). Catalysed by aspartate kinase: AXX16_0927; bifunctional aspartokinase / homoserine dehydrogenase 1: AXX16_4480; bifunctional aspartokinase / homoserine dehydrogenase 2: AXX16_0680.
2. 4-Phospho-L-aspartate => L-Aspartate 4-semialdehyde. L-Aspartate 4-semialdehyde + Orthophosphate + NADP+ <=> 4-Phospho-L-aspartate + NADPH + H+ (R02291, EC 1.2.1.11). Catalysed by aspartate-semialdehyde dehydrogenase: AXX16_0769.
3. L-Aspartate 4-semialdehyde => (2S,4S)-4-Hydroxy-2,3,4,5-tetrahydrodipicolinate. L-Aspartate 4-semialdehyde + Pyruvate <=> (2S,4S)-4-Hydroxy-2,3,4,5-tetrahydrodipicolinate + H2O (R10147, EC 4.3.3.7). Catalysed by 4-hydroxy-tetrahydrodipicolinate synthase: AXX16_1784, AXX16_3054, AXX16_3817.
4. (2S,4S)-4-Hydroxy-2,3,4,5-tetrahydrodipicolinate => 2,3,4,5-Tetrahydrodipicolinate. 2,3,4,5-Tetrahydrodipicolinate + NAD+ + H2O <=> (2S,4S)-4-Hydroxy-2,3,4,5-tetrahydrodipicolinate + NADH + H+ (R04198, EC 1.17.1.8). Catalysed by 4-hydroxy-tetrahydrodipicolinate reductase: AXX16_4457. Alternatively: 2,3,4,5-Tetrahydrodipicolinate + NADP+ + H2O <=> (2S,4S)-4-Hydroxy-2,3,4,5-tetrahydrodipicolinate + NADPH + H+ (R04199, EC 1.17.1.8). Catalysed by 4-hydroxy-tetrahydrodipicolinate reductase: AXX16_4457.
5. 2,3,4,5-Tetrahydrodipicolinate => N-Succinyl-2-L-amino-6-oxoheptanedioate. Succinyl-CoA + 2,3,4,5-Tetrahydrodipicolinate + H2O <=> CoA + N-Succinyl-2-L-amino-6-oxoheptanedioate (R04365, EC 2.3.1.117). Catalysed by 2,3,4,5-tetrahydropyridine-2,6-dicarboxylate N-succinyltransferase: AXX16_1543.
6. N-Succinyl-2-L-amino-6-oxoheptanedioate => N-Succinyl-LL-2,6-diaminoheptanedioate. N-Succinyl-LL-2,6-diaminoheptanedioate + 2-Oxoglutarate <=> N-Succinyl-2-L-amino-6-oxoheptanedioate + L-Glutamate (R04475, EC 2.6.1.17). Catalysed by acetylornithine/N-succinyldiaminopimelate aminotransferase: AXX16_0832.
7. N-Succinyl-LL-2,6-diaminoheptanedioate => LL-2,6-Diaminoheptanedioate. N-Succinyl-LL-2,6-diaminoheptanedioate + H2O <=> Succinate + LL-2,6-Diaminoheptanedioate (R02734, EC 3.5.1.18). Catalysed by succinyl-diaminopimelate desuccinylase: AXX16_1791.
8. LL-2,6-Diaminoheptanedioate <=> meso-2,6-Diaminoheptanedioate (R02735, EC 5.1.1.7). Catalysed by diaminopimelate epimerase: AXX16_0374.
9. meso-2,6-Diaminoheptanedioate => L-Lysine. meso-2,6-Diaminoheptanedioate <=> L-Lysine + CO2 (R00451, EC 4.1.1.20). Catalysed by diaminopimelate decarboxylase: AXX16_1496.

Methionine biosynthesis, aspartate => homoserine => methionine (module M00017, complete in this genome):
1. L-Aspartate => 4-Phospho-L-aspartate. Reaction R00480 (AXX16_0927, AXX16_4480, AXX16_0680), as in step 1 of module M00016.
2. 4-Phospho-L-aspartate => L-Aspartate 4-semialdehyde. Reaction R02291 (AXX16_0769), as in step 2 of module M00016.
3. L-Aspartate 4-semialdehyde => L-Homoserine. L-Homoserine + NAD+ <=> L-Aspartate 4-semialdehyde + NADH + H+ (R01773, EC 1.1.1.3). Catalysed by bifunctional aspartokinase / homoserine dehydrogenase 1: AXX16_4480; bifunctional aspartokinase / homoserine dehydrogenase 2: AXX16_0680. Alternatively: L-Homoserine + NADP+ <=> L-Aspartate 4-semialdehyde + NADPH + H+ (R01775, EC 1.1.1.3). Catalysed by bifunctional aspartokinase / homoserine dehydrogenase 1: AXX16_4480; bifunctional aspartokinase / homoserine dehydrogenase 2: AXX16_0680.
4. L-Homoserine => O-Succinyl-L-homoserine. Succinyl-CoA + L-Homoserine <=> CoA + O-Succinyl-L-homoserine (R01777, EC 2.3.1.46). Catalysed by homoserine O-succinyltransferase/O-acetyltransferase: AXX16_0914.
5. O-Succinyl-L-homoserine => L-Cystathionine. O-Succinyl-L-homoserine + L-Cysteine <=> L-Cystathionine + Succinate (R03260, EC 2.5.1.48). Catalysed by cystathionine gamma-synthase: AXX16_0679.
6. From the product of step 3: L-Homoserine => O-Phospho-L-homoserine. ATP + L-Homoserine <=> ADP + O-Phospho-L-homoserine (R01771, EC 2.7.1.39). Catalysed by homoserine kinase: AXX16_4479.
7. O-Phospho-L-homoserine => L-Cystathionine. Reaction R13363. No gene is listed for this step.
8. L-Cystathionine => L-Homocysteine. L-Cystathionine + H2O <=> L-Homocysteine + Ammonia + Pyruvate (R01286, EC 4.4.1.13). Catalysed by cysteine-S-conjugate beta-lyase: AXX16_1167; cysteine-S-conjugate beta-lyase: AXX16_2583, AXX16_2750.
9. L-Homocysteine => L-Methionine. 5-Methyltetrahydrofolate + L-Homocysteine <=> Tetrahydrofolate + L-Methionine (R00946, EC 2.1.1.13). Catalysed by 5-methyltetrahydrofolate--homocysteine methyltransferase: AXX16_0923. Alternatively: 5-Methyltetrahydropteroyltri-L-glutamate + L-Homocysteine <=> Tetrahydropteroyltri-L-glutamate + L-Methionine (R04405, EC 2.1.1.14). Catalysed by 5-methyltetrahydropteroyltriglutamate--homocysteine methyltransferase: AXX16_0308, AXX16_3694.

Histidine biosynthesis, PRPP => histidine (module M00026, complete in this genome):
1. 5-Phospho-alpha-D-ribose 1-diphosphate => 1-(5-Phospho-D-ribosyl)-ATP. 1-(5-Phospho-D-ribosyl)-ATP + Diphosphate <=> ATP + 5-Phospho-alpha-D-ribose 1-diphosphate (R01071, EC 2.4.2.17). Catalysed by ATP phosphoribosyltransferase: AXX16_3574.
2. 1-(5-Phospho-D-ribosyl)-ATP => Phosphoribosyl-AMP. 1-(5-Phospho-D-ribosyl)-ATP + H2O <=> Phosphoribosyl-AMP + Diphosphate (R04035, EC 3.6.1.31). Catalysed by phosphoribosyl-AMP cyclohydrolase / phosphoribosyl-ATP pyrophosphohydrolase: AXX16_3581.
3. Phosphoribosyl-AMP => 5-(5-Phospho-D-ribosylaminoformimino)-1-(5-phosphoribosyl)-imidazole-4-carboxamide. Phosphoribosyl-AMP + H2O <=> 5-(5-Phospho-D-ribosylaminoformimino)-1-(5-phosphoribosyl)-imidazole-4-carboxamide (R04037, EC 3.5.4.19). Catalysed by phosphoribosyl-AMP cyclohydrolase / phosphoribosyl-ATP pyrophosphohydrolase: AXX16_3581.
4. 5-(5-Phospho-D-ribosylaminoformimino)-1-(5-phosphoribosyl)-imidazole-4-carboxamide <=> N-(5'-Phospho-D-1'-ribulosylformimino)-5-amino-1-(5''-phospho-D-ribosyl)-4-imidazolecarboxamide (R04640, EC 5.3.1.16). Catalysed by phosphoribosylformimino-5-aminoimidazole carboxamide ribotide isomerase: AXX16_3579.
5. N-(5'-Phospho-D-1'-ribulosylformimino)-5-amino-1-(5''-phospho-D-ribosyl)-4-imidazolecarboxamide => D-erythro-1-(Imidazol-4-yl)glycerol 3-phosphate. N-(5'-Phospho-D-1'-ribulosylformimino)-5-amino-1-(5''-phospho-D-ribosyl)-4-imidazolecarboxamide + L-Glutamine <=> D-erythro-1-(Imidazol-4-yl)glycerol 3-phosphate + 1-(5'-Phosphoribosyl)-5-amino-4-imidazolecarboxamide + L-Glutamate (R04558, EC 4.3.2.10). Catalysed by imidazole glycerol-phosphate synthase subunit HisF: AXX16_3580; imidazole glycerol-phosphate synthase subunit HisH: AXX16_3578.
6. D-erythro-1-(Imidazol-4-yl)glycerol 3-phosphate => 3-(Imidazol-4-yl)-2-oxopropyl phosphate. D-erythro-1-(Imidazol-4-yl)glycerol 3-phosphate <=> 3-(Imidazol-4-yl)-2-oxopropyl phosphate + H2O (R03457, EC 4.2.1.19). Catalysed by imidazoleglycerol-phosphate dehydratase / histidinol-phosphatase: AXX16_3577.
7. 3-(Imidazol-4-yl)-2-oxopropyl phosphate => L-Histidinol phosphate. L-Histidinol phosphate + 2-Oxoglutarate <=> 3-(Imidazol-4-yl)-2-oxopropyl phosphate + L-Glutamate (R03243, EC 2.6.1.9). Catalysed by histidinol-phosphate aminotransferase: AXX16_2951, AXX16_3576.
8. L-Histidinol phosphate => L-Histidinol. L-Histidinol phosphate + H2O <=> L-Histidinol + Orthophosphate (R03013, EC 3.1.3.15). Catalysed by imidazoleglycerol-phosphate dehydratase / histidinol-phosphatase: AXX16_3577.
9. L-Histidinol => L-Histidinal. L-Histidinol + NAD+ <=> L-Histidinal + NADH + H+ (R03012, EC 1.1.1.23). Catalysed by histidinol dehydrogenase: AXX16_3575.
10. L-Histidinal => L-Histidine. L-Histidinal + H2O + NAD+ <=> L-Histidine + NADH + H+ (R01163, EC 1.1.1.23). Catalysed by histidinol dehydrogenase: AXX16_3575.

Shikimate pathway, phosphoenolpyruvate + erythrose-4P => chorismate (module M00022, complete in this genome):
1. Phosphoenolpyruvate + D-Erythrose 4-phosphate => 2-Dehydro-3-deoxy-D-arabino-heptonate 7-phosphate. Phosphoenolpyruvate + D-Erythrose 4-phosphate + H2O <=> 2-Dehydro-3-deoxy-D-arabino-heptonate 7-phosphate + Orthophosphate (R01826, EC 2.5.1.54). Catalysed by 3-deoxy-7-phosphoheptulonate synthase: AXX16_3107, AXX16_3885, AXX16_4261.
2. 2-Dehydro-3-deoxy-D-arabino-heptonate 7-phosphate => 3-Dehydroquinate. 2-Dehydro-3-deoxy-D-arabino-heptonate 7-phosphate <=> 3-Dehydroquinate + Orthophosphate (R03083, EC 4.2.3.4). Catalysed by 3-dehydroquinate synthase: AXX16_0809.
3. 3-Dehydroquinate => 3-Dehydroshikimate. 3-Dehydroquinate <=> 3-Dehydroshikimate + H2O (R03084, EC 4.2.1.10). Catalysed by 3-dehydroquinate dehydratase II: AXX16_1001, AXX16_3208.
4. 3-Dehydroshikimate => Shikimate. Shikimate + NADP+ <=> 3-Dehydroshikimate + NADPH + H+ (R02413, EC 1.1.1.25). Catalysed by shikimate dehydrogenase: AXX16_0905, AXX16_1173.
5. Shikimate => Shikimate 3-phosphate. ATP + Shikimate <=> ADP + Shikimate 3-phosphate (R02412, EC 2.7.1.71). Catalysed by shikimate kinase: AXX16_0808, AXX16_4143.
6. Shikimate 3-phosphate => 5-O-(1-Carboxyvinyl)-3-phosphoshikimate. Phosphoenolpyruvate + Shikimate 3-phosphate <=> Orthophosphate + 5-O-(1-Carboxyvinyl)-3-phosphoshikimate (R03460, EC 2.5.1.19). Catalysed by 3-phosphoshikimate 1-carboxyvinyltransferase: AXX16_3484.
7. 5-O-(1-Carboxyvinyl)-3-phosphoshikimate => Chorismate. 5-O-(1-Carboxyvinyl)-3-phosphoshikimate <=> Chorismate + Orthophosphate (R01714, EC 4.2.3.5). Catalysed by chorismate synthase: AXX16_1910.

Tryptophan biosynthesis, chorismate => tryptophan (module M00023, complete in this genome):
1. Chorismate => Anthranilate. Chorismate + Ammonia <=> Anthranilate + Pyruvate + H2O (R00985, EC 4.1.3.27). Catalysed by anthranilate synthase component I: AXX16_2707; anthranilate synthase component II: AXX16_2706. Alternatively: Chorismate + L-Glutamine <=> Anthranilate + Pyruvate + L-Glutamate (R00986, EC 4.1.3.27). Catalysed by anthranilate synthase component I: AXX16_2707; anthranilate synthase component II: AXX16_2706.
2. Anthranilate => N-(5-Phospho-D-ribosyl)anthranilate. N-(5-Phospho-D-ribosyl)anthranilate + Diphosphate <=> Anthranilate + 5-Phospho-alpha-D-ribose 1-diphosphate (R01073, EC 2.4.2.18). Catalysed by anthranilate phosphoribosyltransferase: AXX16_2705.
3. N-(5-Phospho-D-ribosyl)anthranilate <=> 1-(2-Carboxyphenylamino)-1-deoxy-D-ribulose 5-phosphate (R03509, EC 5.3.1.24). Catalysed by indole-3-glycerol phosphate synthase / phosphoribosylanthranilate isomerase: AXX16_2704.
4. 1-(2-Carboxyphenylamino)-1-deoxy-D-ribulose 5-phosphate => Indoleglycerol phosphate. 1-(2-Carboxyphenylamino)-1-deoxy-D-ribulose 5-phosphate <=> Indoleglycerol phosphate + CO2 + H2O (R03508, EC 4.1.1.48). Catalysed by indole-3-glycerol phosphate synthase / phosphoribosylanthranilate isomerase: AXX16_2704.
5. Indoleglycerol phosphate => L-Tryptophan. L-Serine + Indoleglycerol phosphate <=> L-Tryptophan + D-Glyceraldehyde 3-phosphate + H2O (R02722, EC 4.2.1.20). Catalysed by tryptophan synthase alpha chain: AXX16_2702; tryptophan synthase beta chain: AXX16_2703.

Glycolysis, core module involving three-carbon compounds (module M00002, complete in this genome):
1. Glycerone phosphate <=> D-Glyceraldehyde 3-phosphate. D-Glyceraldehyde 3-phosphate <=> Glycerone phosphate (R01015, EC 5.3.1.1). Catalysed by triosephosphate isomerase (TIM): AXX16_0661.
2. D-Glyceraldehyde 3-phosphate <=> 3-Phospho-D-glyceroyl phosphate. D-Glyceraldehyde 3-phosphate + Orthophosphate + NAD+ <=> 3-Phospho-D-glyceroyl phosphate + NADH + H+ (R01061, EC 1.2.1.12). Catalysed by glyceraldehyde 3-phosphate dehydrogenase (phosphorylating): AXX16_2652, AXX16_2822.
3. 3-Phospho-D-glyceroyl phosphate <=> 3-Phospho-D-glycerate. ATP + 3-Phospho-D-glycerate <=> ADP + 3-Phospho-D-glyceroyl phosphate (R01512, EC 2.7.2.3). Catalysed by phosphoglycerate kinase: AXX16_1417.
4. 3-Phospho-D-glycerate <=> 2-Phospho-D-glycerate. 2-Phospho-D-glycerate <=> 3-Phospho-D-glycerate (R01518, EC 5.4.2.11, 5.4.2.12). Catalysed by 2,3-bisphosphoglycerate-dependent phosphoglycerate mutase: AXX16_3876; 2,3-bisphosphoglycerate-independent phosphoglycerate mutase: AXX16_0647; 2,3-bisphosphoglycerate-dependent phosphoglycerate mutase: AXX16_0431, AXX16_4485.
5. 2-Phospho-D-glycerate <=> Phosphoenolpyruvate. 2-Phospho-D-glycerate <=> Phosphoenolpyruvate + H2O (R00658, EC 4.2.1.11). Catalysed by enolase 1/2/3: AXX16_4346.
6. Phosphoenolpyruvate => Pyruvate. ATP + Pyruvate <=> ADP + Phosphoenolpyruvate (R00200, EC 2.7.1.40). Catalysed by pyruvate kinase: AXX16_2613, AXX16_3092.

Ornithine biosynthesis, glutamate => ornithine (module M00028, complete in this genome):
1. L-Glutamate => N-Acetyl-L-glutamate. Acetyl-CoA + L-Glutamate <=> CoA + N-Acetyl-L-glutamate (R00259, EC 2.3.1.1). Catalysed by amino-acid N-acetyltransferase: AXX16_1523.
2. N-Acetyl-L-glutamate => N-Acetyl-L-glutamate 5-phosphate. ATP + N-Acetyl-L-glutamate <=> ADP + N-Acetyl-L-glutamate 5-phosphate (R02649, EC 2.7.2.8). Catalysed by acetylglutamate kinase: AXX16_0685.
3. N-Acetyl-L-glutamate 5-phosphate => N-Acetyl-L-glutamate 5-semialdehyde. N-Acetyl-L-glutamate 5-semialdehyde + Orthophosphate + NADP+ <=> N-Acetyl-L-glutamate 5-phosphate + NADPH + H+ (R03443, EC 1.2.1.38). Catalysed by N-acetyl-gamma-glutamyl-phosphate reductase: AXX16_0684.
4. N-Acetyl-L-glutamate 5-semialdehyde => N-Acetylornithine. N-Acetylornithine + 2-Oxoglutarate <=> N-Acetyl-L-glutamate 5-semialdehyde + L-Glutamate (R02283, EC 2.6.1.11). Catalysed by acetylornithine/N-succinyldiaminopimelate aminotransferase: AXX16_0832.
5. N-Acetylornithine => L-Ornithine. N-Acetylornithine + H2O <=> Acetate + L-Ornithine (R00669, EC 3.5.1.16). Catalysed by acetylornithine deacetylase: AXX16_0683.

Pentose phosphate pathway, non-oxidative phase, fructose-6P => ribose-5P (module M00007, complete in this genome):
1. D-Fructose 6-phosphate + D-Glyceraldehyde 3-phosphate <=> D-Erythrose 4-phosphate + D-Xylulose 5-phosphate (R01067, EC 2.2.1.1). Catalysed by transketolase: AXX16_1411, AXX16_1808, AXX16_1963, AXX16_1964, AXX16_2790, AXX16_2791.
2. D-Erythrose 4-phosphate + D-Fructose 6-phosphate <=> Sedoheptulose 7-phosphate + D-Glyceraldehyde 3-phosphate. Sedoheptulose 7-phosphate + D-Glyceraldehyde 3-phosphate <=> D-Erythrose 4-phosphate + D-Fructose 6-phosphate (R08575, EC 2.2.1.2). Catalysed by transaldolase: AXX16_1809, AXX16_4475.
3. Sedoheptulose 7-phosphate + D-Glyceraldehyde 3-phosphate <=> D-Ribose 5-phosphate + D-Xylulose 5-phosphate (R01641, EC 2.2.1.1). Catalysed by transketolase: AXX16_1411, AXX16_1808, AXX16_1963, AXX16_1964, AXX16_2790, AXX16_2791.
4. D-Xylulose 5-phosphate <=> D-Ribulose 5-phosphate. D-Ribulose 5-phosphate <=> D-Xylulose 5-phosphate (R01529, EC 5.1.3.1). Catalysed by ribulose-phosphate 3-epimerase: AXX16_0812.
5. D-Ribulose 5-phosphate <=> D-Ribose 5-phosphate. Reaction R01056. No gene is listed for this step.

Serine biosynthesis, glycerate-3P => serine (module M00020, complete in this genome):
1. 3-Phospho-D-glycerate <=> 3-Phosphonooxypyruvate. 3-Phospho-D-glycerate + NAD+ <=> 3-Phosphonooxypyruvate + NADH + H+ (R01513, EC 1.1.1.95). Catalysed by D-3-phosphoglycerate dehydrogenase / 2-oxoglutarate reductase: AXX16_1425, AXX16_3566.
2. 3-Phosphonooxypyruvate <=> O-Phospho-L-serine. O-Phospho-L-serine + 2-Oxoglutarate <=> 3-Phosphonooxypyruvate + L-Glutamate (R04173, EC 2.6.1.52). Catalysed by phosphoserine aminotransferase: AXX16_3485.
3. O-Phospho-L-serine => L-Serine. O-Phospho-L-serine + H2O <=> L-Serine + Orthophosphate (R00582, EC 3.1.3.3). Catalysed by phosphoserine phosphatase: AXX16_4496.

Phenylalanine biosynthesis, chorismate => phenylpyruvate => phenylalanine (module M00024, complete in this genome):
1. Chorismate <=> Prephenate (R01715, EC 5.4.99.5). Catalysed by chorismate mutase: AXX16_3229; chorismate mutase / prephenate dehydratase: AXX16_4259; chorismate mutase / prephenate dehydrogenase: AXX16_4260.
2. Prephenate => Phenylpyruvate. Prephenate <=> Phenylpyruvate + H2O + CO2 (R01373, EC 4.2.1.51, 4.2.1.91). Catalysed by cyclohexadienyl dehydratase: AXX16_0958; chorismate mutase / prephenate dehydratase: AXX16_4259.
3. Phenylpyruvate => L-Phenylalanine. L-Phenylalanine + 2-Oxoglutarate <=> Phenylpyruvate + L-Glutamate (R00694, EC 2.6.1.1, 2.6.1.57, 2.6.1.9). Catalysed by aspartate aminotransferase: AXX16_1195; aspartate aminotransferase: AXX16_3462; histidinol-phosphate aminotransferase: AXX16_2951, AXX16_3576; aromatic-amino-acid transaminase: AXX16_0960.

Tyrosine biosynthesis, chorismate => HPP => tyrosine (module M00025, complete in this genome):
1. Chorismate => Prephenate. Reaction R01715 (AXX16_3229, AXX16_4259, AXX16_4260), as in step 1 of module M00024.
2. Prephenate => 3-(4-Hydroxyphenyl)pyruvate. Prephenate + NAD+ <=> 3-(4-Hydroxyphenyl)pyruvate + CO2 + NADH + H+ (R01728, EC 1.3.1.12). Catalysed by chorismate mutase / prephenate dehydrogenase: AXX16_4260.
3. 3-(4-Hydroxyphenyl)pyruvate => L-Tyrosine. L-Tyrosine + 2-Oxoglutarate <=> 3-(4-Hydroxyphenyl)pyruvate + L-Glutamate (R00734, EC 2.6.1.1, 2.6.1.57, 2.6.1.9). Catalysed by aspartate aminotransferase: AXX16_1195; aspartate aminotransferase: AXX16_3462; histidinol-phosphate aminotransferase: AXX16_2951, AXX16_3576; aromatic-amino-acid transaminase: AXX16_0960.

Citrate cycle, first carbon oxidation, oxaloacetate => 2-oxoglutarate (module M00010, complete in this genome):
1. Oxaloacetate + Acetyl-CoA => Citrate. Citrate + CoA <=> Acetyl-CoA + H2O + Oxaloacetate (R00351, EC 2.3.3.1). Catalysed by citrate synthase: AXX16_3915.
2. Citrate => Isocitrate. Citrate <=> cis-Aconitate + H2O (R01325, EC 4.2.1.3). Catalysed by aconitate hydratase: AXX16_2721; aconitate hydratase 2 / 2-methylisocitrate dehydratase: AXX16_1342. Then: Isocitrate <=> cis-Aconitate + H2O (R01900, EC 4.2.1.3). Catalysed by aconitate hydratase: AXX16_2721; aconitate hydratase 2 / 2-methylisocitrate dehydratase: AXX16_1342. Alternatively: Citrate <=> Isocitrate (R01324, EC 4.2.1.3). Catalysed by aconitate hydratase: AXX16_2721; aconitate hydratase 2 / 2-methylisocitrate dehydratase: AXX16_1342.
3. Isocitrate => 2-Oxoglutarate. Isocitrate + NADP+ <=> Oxalosuccinate + NADPH + H+ (R01899, EC 1.1.1.42). Catalysed by isocitrate dehydrogenase: AXX16_3255. Then: Oxalosuccinate <=> 2-Oxoglutarate + CO2 (R00268, EC 1.1.1.42). Catalysed by isocitrate dehydrogenase: AXX16_3255. Alternatively: Isocitrate + NADP+ <=> 2-Oxoglutarate + CO2 + NADPH + H+ (R00267, EC 1.1.1.42). Catalysed by isocitrate dehydrogenase: AXX16_3255.

Proline biosynthesis, glutamate => proline (module M00015, complete in this genome):
1. L-Glutamate => L-Glutamyl 5-phosphate. ATP + L-Glutamate <=> ADP + L-Glutamyl 5-phosphate (R00239, EC 2.7.2.11). Catalysed by glutamate 5-kinase: AXX16_4186.
2. L-Glutamyl 5-phosphate => L-Glutamate 5-semialdehyde. L-Glutamate 5-semialdehyde + Orthophosphate + NADP+ <=> L-Glutamyl 5-phosphate + NADPH + H+ (R03313, EC 1.2.1.41). Catalysed by glutamate-5-semialdehyde dehydrogenase: AXX16_4185.
3. L-Glutamate 5-semialdehyde => (S)-1-Pyrroline-5-carboxylate. L-Glutamate 5-semialdehyde <=> (S)-1-Pyrroline-5-carboxylate + H2O (R03314). Non-enzymatic.
4. (S)-1-Pyrroline-5-carboxylate => L-Proline. L-Proline + NADP+ <=> (S)-1-Pyrroline-5-carboxylate + NADPH + H+ (R01251, EC 1.5.1.2). Catalysed by pyrroline-5-carboxylate reductase: AXX16_1317.

Arginine biosynthesis, ornithine => arginine (module M00844, complete in this genome):
1. Carbamoyl phosphate + L-Ornithine => L-Citrulline. Carbamoyl phosphate + L-Ornithine <=> Orthophosphate + L-Citrulline (R01398, EC 2.1.3.3). Catalysed by ornithine carbamoyltransferase: AXX16_0085.
2. L-Citrulline + L-Aspartate => N-(L-Arginino)succinate. ATP + L-Citrulline + L-Aspartate <=> AMP + Diphosphate + N-(L-Arginino)succinate (R01954, EC 6.3.4.5). Catalysed by argininosuccinate synthase: AXX16_0686.
3. N-(L-Arginino)succinate => L-Arginine + Fumarate. N-(L-Arginino)succinate <=> Fumarate + L-Arginine (R01086, EC 4.3.2.1). Catalysed by argininosuccinate lyase: AXX16_0687.

Cysteine biosynthesis, serine => cysteine (module M00021, complete in this genome):
1. L-Serine => O-Acetyl-L-serine. L-Serine + Acetyl-CoA <=> O-Acetyl-L-serine + CoA (R00586, EC 2.3.1.30). Catalysed by serine O-acetyltransferase: AXX16_0652.
2. O-Acetyl-L-serine + Hydrogen sulfide => L-Cysteine. O-Acetyl-L-serine + Hydrogen sulfide <=> L-Cysteine + Acetate (R00897, EC 2.5.1.47). Catalysed by cysteine synthase: AXX16_1842.

Cysteine biosynthesis, homocysteine + serine => cysteine (module M00338, complete in this genome):
1. L-Serine + L-Homocysteine => L-Cystathionine. L-Serine + L-Homocysteine <=> L-Cystathionine + H2O (R01290, EC 4.2.1.22). Catalysed by cystathionine beta-synthase: AXX16_3555.
2. L-Cystathionine => L-Cysteine. L-Cystathionine + H2O <=> L-Cysteine + Ammonia + 2-Oxobutanoate (R01001, EC 4.4.1.1). Catalysed by cystathionine gamma-lyase: AXX16_3556.

Cysteine biosynthesis, methionine => cysteine (module M00609, partly present):
1. L-Methionine => S-Adenosyl-L-methionine. Orthophosphate + Diphosphate + S-Adenosyl-L-methionine <=> ATP + L-Methionine + H2O (R00177, EC 2.5.1.6). Catalysed by S-adenosylmethionine synthetase: AXX16_1390.
2. S-Adenosyl-L-methionine => S-Adenosyl-L-homocysteine. Reaction R10404. No gene is listed for this step.
3. S-Adenosyl-L-homocysteine => S-Ribosyl-L-homocysteine. S-Adenosyl-L-homocysteine + H2O <=> S-Ribosyl-L-homocysteine + Adenine (R00194, EC 3.2.2.9). Catalysed by adenosylhomocysteine nucleosidase: AXX16_4363.
4. S-Ribosyl-L-homocysteine => L-Homocysteine. S-Ribosyl-L-homocysteine <=> (S)-4,5-Dihydroxypentane-2,3-dione + L-Homocysteine (R01291, EC 4.4.1.21). Catalysed by S-ribosylhomocysteine lyase: AXX16_4294.
5. L-Homocysteine => L-Cystathionine. Reaction R10305. No gene is listed for this step.
6. L-Cystathionine => L-Cysteine. Reaction R01001 (AXX16_3556), as in step 2 of module M00338.

Isoleucine biosynthesis, pyruvate => 2-oxobutanoate (module M00535, partly present):
1. Pyruvate => (R)-2-Methylmalate. Reaction R07399. No gene is listed for this step.
2. (R)-2-Methylmalate => 2-Methylmaleate. (R)-2-Methylmalate <=> 2-Methylmaleate + H2O (R03896, EC 4.2.1.35). Catalysed by 3-isopropylmalate/(R)-2-methylmalate dehydratase large subunit: AXX16_4405; 3-isopropylmalate/(R)-2-methylmalate dehydratase small subunit: AXX16_4406.
3. 2-Methylmaleate => D-erythro-3-Methylmalate. 2-Methylmaleate + H2O <=> D-erythro-3-Methylmalate (R03898, EC 4.2.1.35). Catalysed by 3-isopropylmalate/(R)-2-methylmalate dehydratase large subunit: AXX16_4405; 3-isopropylmalate/(R)-2-methylmalate dehydratase small subunit: AXX16_4406.
4. D-erythro-3-Methylmalate => 2-Oxobutanoate. 2-Oxobutanoate + CO2 + NADH + H+ <=> D-erythro-3-Methylmalate + NAD+ (R00994, EC 1.1.1.85). Catalysed by 3-isopropylmalate dehydrogenase: AXX16_4404.

Formaldehyde assimilation, ribulose monophosphate pathway (module M00345, partly present):
1. D-Ribulose 5-phosphate + Formaldehyde <=> D-arabino-Hex-3-ulose 6-phosphate. Reaction R05338. No gene is listed for this step.
2. D-arabino-Hex-3-ulose 6-phosphate <=> D-Fructose 6-phosphate. Reaction R05339. No gene is listed for this step.
3. D-Fructose 6-phosphate <=> D-Fructose 1,6-bisphosphate. ATP + D-Fructose 6-phosphate <=> ADP + D-Fructose 1,6-bisphosphate (R00756, EC 2.7.1.11). Catalysed by 6-phosphofructokinase 1: AXX16_0659.
4. D-Fructose 1,6-bisphosphate <=> D-Glyceraldehyde 3-phosphate. D-Fructose 1,6-bisphosphate <=> Glycerone phosphate + D-Glyceraldehyde 3-phosphate (R01068, EC 4.1.2.13). Catalysed by fructose-bisphosphate aldolase, class II: AXX16_1419; fructose-bisphosphate aldolase, class I: AXX16_1744.

Further reactions:
* N-Acetyl-L-citrulline => L-Citrulline. N-Acetyl-L-citrulline + H2O <=> Acetate + L-Citrulline (R09107, EC 3.5.1.16). Catalysed by acetylornithine deacetylase: AXX16_0683.
* L-Threonine => 2-Oxobutanoate. L-Threonine <=> 2-Oxobutanoate + Ammonia (R00996, EC 4.3.1.19). Catalysed by threonine dehydratase: AXX16_0517, AXX16_0714, AXX16_2862.
* O-Phospho-L-homoserine => L-Threonine. O-Phospho-L-homoserine + H2O <=> L-Threonine + Orthophosphate (R01466, EC 4.2.3.1). Catalysed by threonine synthase: AXX16_4478.
* Prephenate => L-Arogenate. Oxaloacetate + L-Arogenate <=> L-Aspartate + Prephenate (R01731, EC 2.6.1.57). Catalysed by aromatic-amino-acid transaminase: AXX16_0960.
* L-Arogenate => L-Phenylalanine. L-Arogenate <=> L-Phenylalanine + H2O + CO2 (R00691, EC 4.2.1.51, 4.2.1.91). Catalysed by cyclohexadienyl dehydratase: AXX16_0958; chorismate mutase / prephenate dehydratase: AXX16_4259.
* D-Ribose 5-phosphate => 5-Phospho-alpha-D-ribose 1-diphosphate. ATP + D-Ribose 5-phosphate <=> AMP + 5-Phospho-alpha-D-ribose 1-diphosphate (R01049, EC 2.7.6.1). Catalysed by ribose-phosphate pyrophosphokinase: AXX16_0850, AXX16_2556.
* L-Aspartate 4-semialdehyde => L-2,4-Diaminobutanoate. L-Glutamate + L-Aspartate 4-semialdehyde <=> 2-Oxoglutarate + L-2,4-Diaminobutanoate (R06977, EC 2.6.1.76). Catalysed by diaminobutyrate-2-oxoglutarate transaminase: AXX16_2855, AXX16_2930.
* 3-Methyl-2-oxobutanoic acid => alpha-Isopropylmalate. alpha-Isopropylmalate + CoA <=> Acetyl-CoA + 3-Methyl-2-oxobutanoic acid + H2O (R01213, EC 2.3.3.13). Catalysed by 2-isopropylmalate synthase: AXX16_2693, AXX16_3272, AXX16_4403.
* alpha-Isopropylmalate => (2R,3S)-3-Isopropylmalate. (2R,3S)-3-Isopropylmalate <=> alpha-Isopropylmalate (R10170, EC 4.2.1.33). Catalysed by 3-isopropylmalate/(R)-2-methylmalate dehydratase large subunit: AXX16_4405; 3-isopropylmalate/(R)-2-methylmalate dehydratase small subunit: AXX16_4406.
* (2R,3S)-3-Isopropylmalate => 4-Methyl-2-oxopentanoate. (2R,3S)-3-Isopropylmalate + NAD+ <=> 4-Methyl-2-oxopentanoate + CO2 + NADH + H+ (R10052, EC 1.1.1.85). Catalysed by 3-isopropylmalate dehydrogenase: AXX16_4404.
* L-Aspartate <=> Oxaloacetate. L-Aspartate + 2-Oxoglutarate <=> Oxaloacetate + L-Glutamate (R00355, EC 2.6.1.1). Catalysed by aspartate aminotransferase: AXX16_1195; aspartate aminotransferase: AXX16_3462.
* L-Aspartate => L-Asparagine. ATP + L-Aspartate + Ammonia <=> AMP + Diphosphate + L-Asparagine (R00483, EC 6.3.1.1). Catalysed by aspartate--ammonia ligase: AXX16_0562.
* L-Aspartate => L-Asparagine. ATP + L-Aspartate + L-Glutamine + H2O <=> AMP + Diphosphate + L-Asparagine + L-Glutamate (R00578, EC 6.3.5.4). Catalysed by asparagine synthase (glutamine-hydrolysing): AXX16_3955.
* L-Glutamate => L-Glutamine. ATP + L-Glutamate + Ammonia <=> ADP + Orthophosphate + L-Glutamine (R00253, EC 6.3.1.2). Catalysed by glutamine synthetase: AXX16_0592.
* L-Glutamine => L-Glutamate. 2 L-Glutamate + NADP+ <=> L-Glutamine + 2-Oxoglutarate + NADPH + H+ (R00114, EC 1.4.1.13). Catalysed by glutamate synthase (NADPH) large chain: AXX16_1066; glutamate synthase (NADPH) small chain: AXX16_1065.
* L-Threonine <=> Glycine. L-Threonine <=> Glycine + Acetaldehyde (R00751, EC 4.1.2.48). Catalysed by threonine aldolase: AXX16_3518.
* Glycine <=> L-Serine. 5,10-Methylenetetrahydrofolate + Glycine + H2O <=> Tetrahydrofolate + L-Serine (R00945, EC 2.1.2.1). Catalysed by glycine hydroxymethyltransferase: AXX16_1676, AXX16_2041.
* L-Serine => Pyruvate. L-Serine <=> Pyruvate + Ammonia (R00220, EC 4.3.1.17, 4.3.1.19). Catalysed by L-serine dehydratase: AXX16_2046, AXX16_2421, AXX16_3553; threonine dehydratase: AXX16_0517, AXX16_0714, AXX16_2862.
* 2-Oxoglutarate <=> L-Glutamate. L-Alanine + 2-Oxoglutarate <=> Pyruvate + L-Glutamate (R00258, EC 2.6.1.2). Catalysed by alanine-synthesizing transaminase: AXX16_1975.
* (S)-1-Pyrroline-5-carboxylate => L-Proline. L-Proline + NAD+ <=> (S)-1-Pyrroline-5-carboxylate + NADH + H+ (R01248, EC 1.5.1.2). Catalysed by pyrroline-5-carboxylate reductase: AXX16_1317.
* O-Phospho-L-serine => L-Cysteine. O-Phospho-L-serine + Hydrogen sulfide <=> L-Cysteine + Orthophosphate (R07274, EC 2.5.1.47). Catalysed by cysteine synthase: AXX16_1842.
* O-Acetyl-L-serine => S-Sulfo-L-cysteine. O-Acetyl-L-serine + Thiosulfate <=> S-Sulfo-L-cysteine + Acetate (R03132, EC 2.5.1.144). Catalysed by S-sulfo-L-cysteine synthase (O-acetyl-L-serine-dependent): AXX16_1835.
* L-Histidinol => L-Histidine. L-Histidinol + 2 NAD+ + H2O <=> L-Histidine + 2 NADH + 2 H+ (R01158, EC 1.1.1.23). Catalysed by histidinol dehydrogenase: AXX16_3575.
* L-Leucine <=> 4-Methyl-2-oxopentanoate. L-Leucine + 2-Oxoglutarate <=> 4-Methyl-2-oxopentanoate + L-Glutamate (R01090, EC 2.6.1.42). Catalysed by branched-chain amino acid aminotransferase: AXX16_0712.

Modules complete in this genome:
* Valine/isoleucine biosynthesis, pyruvate => valine / 2-oxobutanoate => isoleucine (M00019)
* Serine biosynthesis, glycerate-3P => serine (M00020)
* Cysteine biosynthesis, serine => cysteine (M00021)
* Shikimate pathway, phosphoenolpyruvate + erythrose-4P => chorismate (M00022)
* Tryptophan biosynthesis, chorismate => tryptophan (M00023)
* Phenylalanine biosynthesis, chorismate => phenylpyruvate => phenylalanine (M00024)
* Tyrosine biosynthesis, chorismate => HPP => tyrosine (M00025)
* Histidine biosynthesis, PRPP => histidine (M00026)
* Ornithine biosynthesis, glutamate => ornithine (M00028)
* Cysteine biosynthesis, homocysteine + serine => cysteine (M00338)
* Citrate cycle, first carbon oxidation, oxaloacetate => 2-oxoglutarate (M00010)
* Glycolysis, core module involving three-carbon compounds (M00002)
* PRPP biosynthesis, ribose-5P => PRPP (M00005)
* Pentose phosphate pathway, non-oxidative phase, fructose-6P => ribose-5P (M00007)
* Proline biosynthesis, glutamate => proline (M00015)
* Lysine biosynthesis, succinyl-DAP pathway, aspartate => lysine (M00016)
* Methionine biosynthesis, aspartate => homoserine => methionine (M00017)
* Threonine biosynthesis, aspartate => homoserine => threonine (M00018)
* Isoleucine biosynthesis, threonine => 2-oxobutanoate => isoleucine (M00570)
* Leucine biosynthesis, 2-oxoisovalerate => 2-oxoisocaproate (M00432)
* Arginine biosynthesis, ornithine => arginine (M00844)
